One subsystem of KBase model GCF_000015665.1, a genome-scale metabolic model of Prochlorococcus marinus str. MIT 9515: 3 reactions.
The model file names no subsystems; reactions are grouped by the subsystem or pathway that their identifiers have in BiGG, VMH, KEGG or MetaCyc, so a group may be only a fragment of its pathway.

1. carbonate hydro-lyase (carbon-dioxide-forming), EC 4.2.1.1
   H2O + CO2 => H+ + H2CO3  (cytosol)

2. Ammonia:ferredoxin oxidoreductase, EC 1.7.7.1
   2 H2O + NH3 + 6 Oxidizedferredoxin => 8 H+ + Nitrite + 6 Reducedferredoxin  (cytosol)

3. Nitrite reductase (NAD(P)H), EC 1.7.1.4
   3 NADPH + 5 H+ + Nitrite => 2 H2O + 3 NADP + NH3  (cytosol)

Subsystem: Nitrogen metabolism